# Cardiolipin Biosynthesis CL(a-13:0/i-19:0/i-13:0/i-15:0)[rac] (SMP0523998)

Organism: Mus musculus
Category: Metabolite Pathway / Metabolic

## Description
Cardiolipin (CL) is an important component of the inner mitochondrial membrane where it constitutes about 20% of the total lipid composition. It is essential for the optimal function of numerous enzymes that are involved in mitochondrial energy metabolism (Wikipedia). Cardiolipin biosynthesis occurs mainly in the mitochondria, but there also exists an alternative synthesis route for CDP-diacylglycerol that takes place in the endoplasmic reticulum. This second route may supplement this pathway. All membrane-localized enzymes are coloured dark green in the image. First, dihydroxyacetone phosphate (or glycerone phosphate) from glycolysis is used by the cytosolic enzyme glycerol-3-phosphate dehydrogenase [NAD(+)] to synthesize sn-glycerol 3-phosphate. Second, the mitochondrial outer membrane enzyme glycerol-3-phosphate acyltransferase esterifies an acyl-group to the sn-1 position of sn-glycerol 3-phosphate to form 1-acyl-sn-glycerol 3-phosphate (lysophosphatidic acid or LPA). Third, the enzyme 1-acyl-sn-glycerol-3-phosphate acyltransferase converts LPA into phosphatidic acid (PA or 1,2-diacyl-sn-glycerol 3-phosphate) by esterifying an acyl-group to the sn-2 position of the glycerol backbone. PA is then transferred to the inner mitochondrial membrane to continue cardiolipin synthesis. Fourth, magnesium-dependent phosphatidate cytidylyltransferase catalyzes the conversion of PA into CDP-diacylglycerol. Fifth, CDP-diacylglycerol--glycerol-3-phosphate 3-phosphatidyltransferase synthesizes phosphatidylglycerophosphate (PGP). Sixth, phosphatidylglycerophosphatase and protein-tyrosine phosphatase dephosphorylates PGP to form phosphatidylglycerol (PG). Last, cardiolipin synthase catalyzes the synthesis of cardiolipin by transferring a phosphatidyl group from a second CDP-diacylglycerol to PG. It requires a divalent metal cation cofactor.

## References
PMID 3027100, PMID 3755721, PMID 3015943, PMID 1721057, PMID 16682971, PMID 16141072